One subsystem of Phenylobacterium-zucineum (paromita98/RECONSTRUCTION-OF-GENOME-SCALE-METABOLIC-MODEL), a genome-scale metabolic model of Phenylobacterium zucineum: 3 reactions and 4 genes.

1. Succinyl-CoA:oxalate CoA-transferase, EC 2.8.3.2
   H+ + Oxalate + Succinyl-CoA <-> Succinate + Oxalyl-CoA  (cytosol)
   Genes: NC_011144_1_2397920_2399056 or NC_011144_1_2909995_2908847 or NC_011144_1_2918987_2917815 or NC_011144_1_305565_304381

2. oxalyl-CoA carboxy-lyase (formyl-CoA-forming), EC 4.1.1.8
   H+ + Oxalyl-CoA -> CO2 + Formyl-CoA  (cytosol)

3. formyl-CoA:oxalate CoA-transferase, EC 2.8.3.16
   Oxalate + Formyl-CoA <-> Formate + Oxalyl-CoA  (cytosol)

Genes: NC_011144_1_2397920_2399056, NC_011144_1_2909995_2908847, NC_011144_1_2918987_2917815, NC_011144_1_305565_304381

Subsystem: oxalate degradation II